NAD salvage pathway I (PNC VI cycle) in an organism or community that the file does not name
Subsystem of GCA_000011065.1 (dienerlab/2026_strain_course), a genome-scale metabolic model of an organism or community that the file does not name. It holds 8 reactions and 5 genes.

reaction | equation | compartment | EC | gene rule | PMID
rxn00076_c0: NAD+ phosphohydrolase | H2O + NAD => 2 H+ + AMP + Nicotinamide ribonucleotide | cytosol | 3.6.1.23, 3.6.1.9 | AE015928_1_1718 or AE015928_1_3551 | -
rxn00105_c0: ATP:nicotinamide-nucleotide adenylyltransferase | ATP + Nicotinamide ribonucleotide <=> NAD + PPi | cytosol | 2.7.7.18 | AE015928_1_2064 | -
rxn01265_c0: Nicotinate D-ribonucleotide:diphosphate phosphoribosyltransferase | PRPP + Niacin => PPi + Nicotinate ribonucleotide | cytosol | 6.3.4.21 | AE015928_1_1962 | -
rxn02155_c0: ATP:nicotinamide-nucleotide adenylyltransferase | ATP + Nicotinate ribonucleotide <=> PPi + Deamido-NAD | cytosol | 2.7.7.18 | AE015928_1_2064 | -
rxn00138_c0: deamido-NAD+:ammonia ligase (AMP-forming) | ATP + NH3 + Deamido-NAD => 2 H+ + NAD + AMP + PPi | cytosol | 6.3.5.1 | AE015928_1_212 | -
rxn00190_c0: Deamido-NAD+:L-glutamine amido-ligase (AMP-forming) | H2O + ATP + L-Glutamine + Deamido-NAD => 2 H+ + NAD + AMP + L-Glutamate + PPi | cytosol | 6.3.5.1 | AE015928_1_212 | -
rxn02154_c0: Deamino-NAD+ nucleotidohydrolase | H2O + Deamido-NAD => 2 H+ + AMP + Nicotinate ribonucleotide | cytosol | 3.6.1.23, 3.6.1.9 | AE015928_1_1718 or AE015928_1_3551 | -
rxn08981_c0: nicotinic acid mononucleotide pyrophosphorylase | H2O + ATP + PRPP + Niacin => H+ + ADP + Phosphate + PPi + Nicotinate ribonucleotide | cytosol | 6.3.4.21 | AE015928_1_1962 | -

Genes: AE015928_1_1718, AE015928_1_3551, AE015928_1_2064, AE015928_1_212, AE015928_1_1962